AGORA2 Salmonella enterica subsp enterica serovar Enteritidis str CDC 2010K 1543: Reactions with no subsystem
Organism: Salmonella enterica subsp enterica serovar Enteritidis str CDC 2010K 1543
31 reactions and 17 genes.

- ADP [cytosol] + 4 H+ [periplasm] + phosphate [cytosol] -> ATP [cytosol] + H2O [cytosol] + 3 H+ [cytosol]. ATP synthase (four protons for one ATP), periplasmatic, no gene assigned.
- 2 H+ [cytosol] + 0.5 O2 [cytosol] + Ubiquinol-8 [cytosol] -> H2O [cytosol] + 2 H+ [periplasm] + Ubiquinone-8 [cytosol]. cytochrome oxidase bd (ubiquinol-8: 2 protons), periplasmatic, no gene assigned.
- Formate [cytosol] + 3 H+ [cytosol] + Ubiquinone-8 [cytosol] -> CO2 [cytosol] + 2 H+ [periplasm] + Ubiquinol-8 [cytosol]. formate dehydrogenase (quinone-8: 2 protons), periplasmatic, no gene assigned.
- Reduced ferredoxin + NADP+ -> Oxidized ferredoxin + H+ + NADPH in the cytosol. frdo (EC 1.18.1.2), encoded by SEEE1543_RS24745.
- Hydrogen [cytosol] + 2 H+ [cytosol] + Ubiquinone-8 [cytosol] -> 2 H+ [periplasm] + Ubiquinol-8 [cytosol]. hydrogenase (ubiquinone-8: 2 protons), periplasmatic, no gene assigned.
- H+ + NADH + Ubiquinone-8 -> NAD+ + Ubiquinol-8 in the cytosol. NADH dehydrogenase (ubiquinone-8 ) (EC 1.6.5.3), encoded by SEEE1543_RS33235. MetaNetX MNXR83430.
- 4.5 H+ [cytosol] + NADH [cytosol] + Ubiquinone-8 [cytosol] -> 3.5 H+ [periplasm] + NAD+ [cytosol] + Ubiquinol-8 [cytosol]. NADH dehydrogenase (ubiquinone-8 & 3.5 protons), periplasmatic, no gene assigned.
- 2 H+ [cytosol] + Nitrate [cytosol] + Ubiquinol-8 [cytosol] -> H2O [cytosol] + 2 H+ [periplasm] + Nitrite [cytosol] + Ubiquinone-8 [cytosol]. Nitrate reductase (Ubiquinol-8), periplasmatic, no gene assigned.
- 5 H+ + 3 NADH + Nitrite -> 2 H2O + 3 NAD+ + Ammonium in the cytosol. nitrite Reductase (NADH) (EC 1.7.1.15), encoded by 882877.3.712_51.peg. MetaNetX MNXR83471.
- 5 H+ + 3 NADPH + Nitrite -> 2 H2O + 3 NADP+ + Ammonium in the cytosol. Nitrite reductase (NADP) (EC 1.7.1.4), encoded by 882877.3.712_51.peg. MetaNetX MNXR83472.
- 6 Ferricytochrome c + 2 H2O + Ammonium <-> 6 Ferrocytochrome C + 8 H+ + Nitrite in the cytosol. Cytochrome c nitrite reductase (EC 1.7.2.2), encoded by SEEE1543_RS41260. MetaNetX MNXR93873.
- Nitrate [periplasm] + Ubiquinol-8 [cytosol] -> H2O [periplasm] + Nitrite [periplasm] + Ubiquinone-8 [cytosol]. Respiratory nitrate reductase, periplasmic (Ubiquinol), periplasmatic, no gene assigned.
- 2 H+ [periplasm] + 3 Menaquinol 8 [cytosol] + Nitrite [periplasm] -> 2 H2O [periplasm] + 3 Menaquinone 8 [cytosol] + Ammonium [periplasm]. Ammonia-forming cytochrome c nitrite reductase, periplasmic (Menaquinol), periplasmatic, no gene assigned.
- Hydrogen [cytosol] + 2 H+ [cytosol] + Menaquinone 8 [cytosol] -> 2 H+ [periplasm] + Menaquinol 8 [cytosol]. Hydrogenase (menaquinone8: 2 protons), periplasmatic, no gene assigned.
- 4 H+ [cytosol] + Menaquinol 8 [cytosol] + 0.5 O2 [cytosol] -> H2O [cytosol] + 4 H+ [periplasm] + Menaquinone 8 [cytosol]. Cytochrome oxidase, proton pump (Menaquinol), periplasmatic, no gene assigned.
- H+ + Menaquinone 8 + NADH -> Menaquinol 8 + NAD+ in the cytosol. NADH dehydrogenase (menaquinone-8 & 0 protons) (EC 1.6.5.3), encoded by SEEE1543_RS33235. MetaNetX MNXR83428.
- 2 H+ [cytosol] + Menaquinol 8 [cytosol] + 0.5 O2 [cytosol] -> H2O [cytosol] + 2 H+ [periplasm] + Menaquinone 8 [cytosol]. cytochrome oxidase bd (menaquinol-8: 2 protons), periplasmatic, no gene assigned.
- 0.0030965 10-Formyltetrahydrofolate + 0.0030965 2-Demethylmenaquinone 8 + 0.0030965 5-Methyltetrahydrofolate + 0.0030965 acyl carrier protein + 0.025011 Peptidoglycan polymer (n subunits) + 0.0030965 Adenosylcobalamin + 0.42793 L-alanine + 0.0030965 S-Adenosyl-L-methionine + 0.2467 L-arginine + 0.20083 L-asparagine + 0.20083 L-aspartate + 40.1102 ATP + 0.0030965 calcium(2+) + 0.0030965 Chloride + 0.010648 cardiolipin (tetraoctadecanoyl, n-C18:0) + 0.010648 cardiolipin (14-methyl-hexadecanoyl, anteiso-C17) + 0.010648 cardiolipin (15-methyl-hexadecanoyl, iso-C17) + 0.0030965 CoA + 0.0030965 Co2+ + 0.025011 core oligosaccharide lipid A + 0.084104 CTP + 0.0030965 Cu2+ + 0.076147 L-cysteine + 0.015348 dATP + 0.016693 dCTP + 0.016693 dGTP + DNA replication + 0.02504 dTDP-L-rhamnose + 0.015348 dTTP + 0.0030965 FAD + 0.0030965 Fe2+ + 0.0030965 Fe3+ + 0.21909 L-glutamine + 0.21909 L-glutamate + 0.50987 Glycine + 0.0030965 Reduced glutathione + 0.13541 GTP + 35.5403 H2O + 0.079264 L-histidine + 0.2418 L-isoleucine + 0.0030965 potassium + 0.02504 KDO(2)-lipid IV(A) with laurate + 0.37539 L-leucine + 0.28544 L-lysine + 0.1278 L-methionine + 0.0030965 magnesium + 0.0030965 Mn2+ + 0.0030965 Menaquinone 8 + 0.0030965 NAD+ + 0.0030965 NADP+ + 0.010648 phosphatidylethanolamine (dioctadecanoyl, n-C18:0) + 0.010648 Phosphatidylethanolamine (14-methyl-hexadecanoyl, anteiso-C17) + 0.010648 Phosphatidylethanolamine (15-methyl-hexadecanoyl, iso-C17) + 0.010648 Phosphatidylglycerol (dioctadecanoyl, n-C18:0) + 0.010648 Phosphatidylglycerol (14-methyl-hexadecanoyl, anteiso-C17) + 0.010648 Phosphatidylglycerol (15-methyl-hexadecanoyl, iso-C17) + 0.15452 L-phenylalanine + 0.0030965 Protoheme + 0.18435 L-proline + Protein biosynthesis + 0.0030965 Putrescine + 0.0030965 Pyridoxal 5-phosphate + 0.0030965 Ubiquinone-8 + 0.0030965 Riboflavin + RNA transcription + 0.17946 L-serine + 0.0030965 Siroheme + 0.0030965 sulfate + 0.0030965 Spermidine + 0.0030965 5,6,7,8-Tetrahydrofolate + 0.0030965 Thiamine diphosphate + 0.21107 L-threonine + 0.047202 L-tryptophan + 0.12068 L-tyrosine + 0.025011 Undecaprenyl diphosphate + 0.090832 UTP + 0.35223 L-valine + 0.0030965 Zinc -> 0.025011 Peptidoglycan polymer (n-1 subunits) + 40 ADP + 0.0030965 apoprotein + Produced biomass + 0.0030965 Cobinamide + 0.0030965 5,6-Dimethylbenzimidazole + 40 H+ + 39.9969 phosphate + 0.4846 Diphosphate in the cytosol. bio1, no gene assigned.
- Dimethyl sulfoxide + Menaquinol 8 -> Dimethyl sulfide + H2O + Menaquinone 8 in the cytosol. Dimethyl sulfoxide reductase (Menaquinol 8) (EC 1.8.5.3), encoded by (SEEE1543_RS30595 or SEEE1543_RS38005) and (SEEE1543_RS30600 or SEEE1543_RS41415) and (SEEE1543_RS41420 or SEEE1543_RS37995 or SEEE1543_RS30605). MetaNetX MNXR26703.
- Dimethyl sulfoxide [periplasm] + Menaquinol 8 [cytosol] -> Dimethyl sulfide [periplasm] + H2O [periplasm] + Menaquinone 8 [cytosol]. Dimethyl sulfoxide reductase (Menaquinol), periplasmatic, no gene assigned.
- 2 H+ [cytosol] + Menaquinol 8 [cytosol] + Nitrate [cytosol] -> H2O [cytosol] + 2 H+ [periplasm] + Menaquinone 8 [cytosol] + Nitrite [cytosol]. Nitrate reductase (Menaquinol-8), periplasmatic, no gene assigned.
- Menaquinol 8 [cytosol] + Nitrate [periplasm] -> H2O [periplasm] + Menaquinone 8 [cytosol] + Nitrite [periplasm]. Respiratory nitrate reductase, periplasmic (Menaquinol), periplasmatic, no gene assigned.
- 2 H+ [periplasm] + Nitrite [periplasm] + 3 Ubiquinol-8 [cytosol] -> 2 H2O [periplasm] + Ammonium [periplasm] + 3 Ubiquinone-8 [cytosol]. Ammonia-forming cytochrome c nitrite reductase, periplasmic (Ubiquinol), periplasmatic, no gene assigned.
- H+ + Menaquinol 8 + Trimethylamine N-oxide -> H2O + Menaquinone 8 + trimethylamine in the cytosol. Trimethylamine N-oxide reductase (menaquinol 8) (EC 1.6.6.9), encoded by (SEEE1543_RS41415 or SEEE1543_RS30600) and (SEEE1543_RS37995 or SEEE1543_RS30605 or SEEE1543_RS41420) and (SEEE1543_RS38005 or SEEE1543_RS30595). MetaNetX MNXR26708.
- H+ [periplasm] + Menaquinol 8 [cytosol] + Trimethylamine N-oxide [periplasm] -> H2O [periplasm] + Menaquinone 8 [cytosol] + trimethylamine [periplasm]. Trimethylamine N-oxide reductase menaquinol 8 (extracellular) irreversible, periplasmatic, no gene assigned.
- 2-Demethylmenaquinol 8 [cytosol] + H+ [periplasm] + Trimethylamine N-oxide [periplasm] <-> 2-Demethylmenaquinone 8 [cytosol] + H2O [periplasm] + trimethylamine [periplasm]. Trimethylamine N-oxide reductase demethylmenaquinol 8 (extracellular), periplasmatic, no gene assigned.
- 2-Demethylmenaquinone 8 + Hydrogen -> 2-Demethylmenaquinol 8 in the cytosol. Hydrogenase (Demethylmenaquinone-8: 2 protons) (EC 1.12.99.6), encoded by (SEEE1543_RS36165 or SEEE1543_RS44855 or SEEE1543_RS34850) and (SEEE1543_RS34855 or SEEE1543_RS36160 or SEEE1543_RS44870). MetaNetX MNXR69268.
- 2-Demethylmenaquinol 8 + Dimethyl sulfoxide -> 2-Demethylmenaquinone 8 + Dimethyl sulfide + H2O in the cytosol. Dimethyl sulfoxide reductase (Demethylmenaquinol 8) (EC 1.8.5.3), encoded by (SEEE1543_RS30600 or SEEE1543_RS41415) and (SEEE1543_RS41420 or SEEE1543_RS37995 or SEEE1543_RS30605) and (SEEE1543_RS30595 or SEEE1543_RS38005). MetaNetX MNXR26772.
- 2-Demethylmenaquinone 8 + H+ + NADH -> 2-Demethylmenaquinol 8 + NAD+ in the cytosol. NADH dehydrogenase (demethylmenaquinone-8 & 0 protons) (EC 1.6.5.3), encoded by SEEE1543_RS33235. MetaNetX MNXR26765.
- 2-Demethylmenaquinol 8 [cytosol] + Dimethyl sulfoxide [periplasm] -> 2-Demethylmenaquinone 8 [cytosol] + Dimethyl sulfide [periplasm] + H2O [periplasm]. Dimethyl sulfoxide reductase (2-demethylmenaquinone), periplasmatic, no gene assigned.
- 2-Demethylmenaquinol 8 + H+ + Trimethylamine N-oxide -> 2-Demethylmenaquinone 8 + H2O + trimethylamine in the cytosol. Trimethylamine N-oxide reductase (demethylmenaquinol 8) (EC 1.6.6.9), encoded by (SEEE1543_RS41420 or SEEE1543_RS30605 or SEEE1543_RS37995) and (SEEE1543_RS30600 or SEEE1543_RS41415) and (SEEE1543_RS30595 or SEEE1543_RS38005). MetaNetX MNXR26771.